# Nucleotide metabolism - Salpingoeca rosetta
KEGG pathway sre01232
Organism: Salpingoeca rosetta (Eukaryotes > Protists > other Opisthokonta > Choanoflagellates)
Derived from the reference map by orthology, which does not show that the pathway is active here.
Class: Pathway map

[Deoxyribonucleotide biosynthesis, ADP/GDP/CDP/UDP => dATP/dGTP/dCTP/dUTP (module M00053, complete in this genome)]
1) ADP => dADP. dADP + Thioredoxin disulfide + H2O <=> Thioredoxin + ADP (R02017, EC 1.17.4.1). Catalysed by ribonucleoside-diphosphate reductase subunit M1: PTSG_01558; ribonucleoside-diphosphate reductase subunit M2: PTSG_03851.
2) dADP <=> dATP. ATP + dADP <=> ADP + dATP (R01137, EC 2.7.4.6). Catalysed by nucleoside-diphosphate kinase: PTSG_02784, PTSG_08548, PTSG_10014; adenylate/nucleoside-diphosphate kinase: PTSG_04870.
3) New starting compound: GDP => dGDP. dGDP + Thioredoxin disulfide + H2O <=> GDP + Thioredoxin (R02019, EC 1.17.4.1). Catalysed by ribonucleoside-diphosphate reductase subunit M1: PTSG_01558; ribonucleoside-diphosphate reductase subunit M2: PTSG_03851.
4) dGDP <=> dGTP. ATP + dGDP <=> ADP + dGTP (R01857, EC 2.7.4.6). Catalysed by nucleoside-diphosphate kinase: PTSG_02784, PTSG_08548, PTSG_10014; adenylate/nucleoside-diphosphate kinase: PTSG_04870.
5) New starting compound: CDP => dCDP. dCDP + Thioredoxin disulfide + H2O <=> Thioredoxin + CDP (R02024, EC 1.17.4.1). Catalysed by ribonucleoside-diphosphate reductase subunit M1: PTSG_01558; ribonucleoside-diphosphate reductase subunit M2: PTSG_03851.
6) dCDP <=> dCTP. ATP + dCDP <=> ADP + dCTP (R02326, EC 2.7.4.6). Catalysed by nucleoside-diphosphate kinase: PTSG_02784, PTSG_08548, PTSG_10014; adenylate/nucleoside-diphosphate kinase: PTSG_04870.
7) New starting compound: UDP <=> dUDP. dUDP + Thioredoxin disulfide + H2O <=> Thioredoxin + UDP (R02018, EC 1.17.4.1). Catalysed by ribonucleoside-diphosphate reductase subunit M1: PTSG_01558; ribonucleoside-diphosphate reductase subunit M2: PTSG_03851.
8) dUDP <=> dUTP. ATP + dUDP <=> ADP + dUTP (R02331, EC 2.7.4.6). Catalysed by nucleoside-diphosphate kinase: PTSG_02784, PTSG_08548, PTSG_10014; adenylate/nucleoside-diphosphate kinase: PTSG_04870.

[Pyrimidine deoxyribonucleotide biosynthesis, UDP => dTTP (module M00938, complete in this genome)]
1) UDP <=> dUDP. Reaction R02018 (PTSG_01558, PTSG_03851), as in step 7 of module M00053.
2) dUDP <=> dUTP. Reaction R02331 (PTSG_02784, PTSG_08548, PTSG_10014, PTSG_04870), as in step 8 of module M00053.
3) dUTP => dUMP. dUTP + H2O <=> dUMP + Diphosphate (R02100, EC 3.6.1.23). Catalysed by dUTP diphosphatase: PTSG_03929.
4) dUMP => dTMP. dUMP + 5,10-Methylenetetrahydrofolate <=> Dihydrofolate + dTMP (R02101, EC 2.1.1.45). Catalysed by thymidylate synthase: PTSG_09625.
5) dTMP => dTDP. ATP + dTMP <=> ADP + dTDP (R02094, EC 2.7.4.9). Catalysed by dTMP kinase: PTSG_05287.
6) dTDP <=> dTTP. ATP + dTDP <=> ADP + dTTP (R02093, EC 2.7.4.6). Catalysed by nucleoside-diphosphate kinase: PTSG_02784, PTSG_08548, PTSG_10014; adenylate/nucleoside-diphosphate kinase: PTSG_04870.

[Adenine ribonucleotide degradation, AMP => Urate (module M00958, complete in this genome)]
1) AMP => IMP. AMP + H2O <=> IMP + Ammonia (R00181, EC 3.5.4.6). Catalysed by AMP deaminase: PTSG_05863.
2) IMP => Inosine. IMP + H2O <=> Inosine + Orthophosphate (R01126, EC 3.1.3.5). Catalysed by 5'-nucleotidase: PTSG_12614.
3) From the substrate of step 1: AMP => Adenosine. AMP + H2O <=> Adenosine + Orthophosphate (R00183, EC 3.1.3.5). Catalysed by 5'-nucleotidase: PTSG_12614.
4) Adenosine => Inosine. Reaction R01560. No gene is listed for this step.
5) Inosine <=> Hypoxanthine. Inosine + Orthophosphate <=> Hypoxanthine + alpha-D-Ribose 1-phosphate (R01863, EC 2.4.2.1). Catalysed by purine-nucleoside phosphorylase: PTSG_10686.
6) Hypoxanthine => Xanthine. Hypoxanthine + NAD+ + H2O <=> Xanthine + NADH + H+ (R01768, EC 1.17.1.4). Catalysed by xanthine dehydrogenase/oxidase: PTSG_04607. Alternatively: Hypoxanthine + Oxygen + H2O <=> Xanthine + Hydrogen peroxide (R01769, EC 1.17.3.2). Catalysed by xanthine dehydrogenase/oxidase: PTSG_04607.
7) Xanthine => Urate. Xanthine + NAD+ + H2O <=> Urate + NADH + H+ (R02103, EC 1.17.1.4). Catalysed by xanthine dehydrogenase/oxidase: PTSG_04607. Alternatively: Xanthine + H2O + Oxygen <=> Urate + Hydrogen peroxide (R02107, EC 1.17.3.2). Catalysed by xanthine dehydrogenase/oxidase: PTSG_04607.

[Guanine ribonucleotide biosynthesis, IMP => GDP,GTP (module M00050, complete in this genome)]
1) IMP => Xanthosine 5'-phosphate. IMP + NAD+ + H2O <=> Xanthosine 5'-phosphate + NADH + H+ (R01130, EC 1.1.1.205). Catalysed by IMP dehydrogenase: PTSG_06446.
2) Xanthosine 5'-phosphate => GMP. ATP + Xanthosine 5'-phosphate + Ammonia <=> AMP + Diphosphate + GMP (R01230, EC 6.3.5.2). Catalysed by GMP synthase (glutamine-hydrolysing): PTSG_01030. Alternatively: ATP + Xanthosine 5'-phosphate + L-Glutamine + H2O <=> AMP + Diphosphate + GMP + L-Glutamate (R01231, EC 6.3.5.2). Catalysed by GMP synthase (glutamine-hydrolysing): PTSG_01030.
3) GMP <=> GDP. ATP + GMP <=> ADP + GDP (R00332, EC 2.7.4.8). Catalysed by guanylate kinase: PTSG_01650.
4) GDP <=> GTP. ATP + GDP <=> ADP + GTP (R00330, EC 2.7.4.6). Catalysed by nucleoside-diphosphate kinase: PTSG_02784, PTSG_08548, PTSG_10014; adenylate/nucleoside-diphosphate kinase: PTSG_04870.

[Pyrimidine ribonucleotide biosynthesis, UMP => UDP/UTP,CDP/CTP (module M00052, complete in this genome)]
1) UMP <=> UDP. ATP + UMP <=> ADP + UDP (R00158, EC 2.7.4.14). Catalysed by UMP-CMP kinase: PTSG_02927, PTSG_09838.
2) UDP <=> UTP. ATP + UDP <=> ADP + UTP (R00156, EC 2.7.4.6). Catalysed by nucleoside-diphosphate kinase: PTSG_02784, PTSG_08548, PTSG_10014; adenylate/nucleoside-diphosphate kinase: PTSG_04870.
3) UTP => CTP. ATP + UTP + Ammonia <=> ADP + Orthophosphate + CTP (R00571, EC 6.3.4.2). Catalysed by CTP synthase: PTSG_04778. Alternatively: ATP + UTP + L-Glutamine + H2O <=> ADP + Orthophosphate + CTP + L-Glutamate (R00573, EC 6.3.4.2). Catalysed by CTP synthase: PTSG_04778.
4) CTP <=> CDP. ATP + CDP <=> ADP + CTP (R00570, EC 2.7.4.6). Catalysed by nucleoside-diphosphate kinase: PTSG_02784, PTSG_08548, PTSG_10014; adenylate/nucleoside-diphosphate kinase: PTSG_04870.

[Adenine ribonucleotide biosynthesis, IMP => ADP,ATP (module M00049, partly present)]
1) IMP => N6-(1,2-Dicarboxyethyl)-AMP. GTP + IMP + L-Aspartate <=> GDP + Orthophosphate + N6-(1,2-Dicarboxyethyl)-AMP (R01135, EC 6.3.4.4). Catalysed by adenylosuccinate synthase: PTSG_11717.
2) N6-(1,2-Dicarboxyethyl)-AMP => AMP. Reaction R01083. No gene is listed for this step.
3) AMP <=> ADP. ATP + AMP <=> 2 ADP (R00127, EC 2.7.4.3). Catalysed by adenylate kinase: PTSG_03861, PTSG_11054, PTSG_11784; adenylate/nucleoside-diphosphate kinase: PTSG_04870. Alternatively: Nucleoside triphosphate + AMP <=> NDP + ADP (R00333, EC 2.7.4.10). Catalysed by nucleoside-triphosphate--adenylate kinase: PTSG_04787.
4) ADP <=> ATP. ATP + NDP <=> ADP + Nucleoside triphosphate (R00331, EC 2.7.4.6). Catalysed by nucleoside-diphosphate kinase: PTSG_02784, PTSG_08548, PTSG_10014; adenylate/nucleoside-diphosphate kinase: PTSG_04870.

[Guanine ribonucleotide degradation, GMP => Urate (module M00959, partly present)]
1) GMP => Guanosine. GMP + H2O <=> Guanosine + Orthophosphate (R01227, EC 3.1.3.5). Catalysed by 5'-nucleotidase: PTSG_12614.
2) Guanosine <=> Guanine. Guanosine + Orthophosphate <=> Guanine + alpha-D-Ribose 1-phosphate (R02147, EC 2.4.2.1). Catalysed by purine-nucleoside phosphorylase: PTSG_10686.
3) Guanine => Xanthine. Reaction R01676. No gene is listed for this step.
4) Xanthine => Urate. Reaction R02103 (PTSG_04607), as in step 7 of module M00958. Alternatively: Reaction R02107 (PTSG_04607), as in step 7 of module M00958.

[Further reactions]
ADP => AMP. ADP + H2O <=> AMP + Orthophosphate (R00122, EC 3.6.1.5). Catalysed by apyrase: PTSG_00014.
Adenine <=> AMP. AMP + Diphosphate <=> Adenine + 5-Phospho-alpha-D-ribose 1-diphosphate (R00190, EC 2.4.2.7). Catalysed by adenine phosphoribosyltransferase: PTSG_00991.
Hypoxanthine => IMP. IMP + Diphosphate <=> Hypoxanthine + 5-Phospho-alpha-D-ribose 1-diphosphate (R01132, EC 2.4.2.8). Catalysed by hypoxanthine phosphoribosyltransferase: PTSG_09587.
GDP => GMP. GDP + H2O <=> GMP + Orthophosphate (R00328, EC 3.6.1.5, 3.6.1.6). Catalysed by apyrase: PTSG_00014; soluble calcium-activated nucleotidase 1: PTSG_08624.
GMP => IMP. IMP + Ammonia + NADP+ <=> GMP + NADPH + H+ (R01134, EC 1.7.1.7). Catalysed by GMP reductase: PTSG_12682.
dGMP => Deoxyguanosine. dGMP + H2O <=> Deoxyguanosine + Orthophosphate (R01968, EC 3.1.3.5, 3.1.3.89). Catalysed by 5'-nucleotidase: PTSG_12614; 5'-deoxynucleotidase: PTSG_01053.
Deoxyguanosine <=> Guanine. Deoxyguanosine + Orthophosphate <=> Guanine + 2-Deoxy-D-ribose 1-phosphate (R01969, EC 2.4.2.1). Catalysed by purine-nucleoside phosphorylase: PTSG_10686.
Guanine => GMP. GMP + Diphosphate <=> Guanine + 5-Phospho-alpha-D-ribose 1-diphosphate (R01229, EC 2.4.2.8). Catalysed by hypoxanthine phosphoribosyltransferase: PTSG_09587.
dGMP <=> dGDP. ATP + dGMP <=> ADP + dGDP (R02090, EC 2.7.4.8). Catalysed by guanylate kinase: PTSG_01650.
CDP => CMP. CDP + H2O <=> CMP + Orthophosphate (R00514, EC 3.6.1.5). Catalysed by apyrase: PTSG_00014.
Uracil => UMP. UMP + Diphosphate <=> Uracil + 5-Phospho-alpha-D-ribose 1-diphosphate (R00966, EC 2.4.2.9). Catalysed by uracil phosphoribosyltransferase: PTSG_00700, PTSG_05423.
UMP => Uridine. UMP + H2O <=> Uridine + Orthophosphate (R00963, EC 3.1.3.5). Catalysed by 5'-nucleotidase: PTSG_12614.
Uridine => UMP. ATP + Uridine <=> ADP + UMP (R00964, EC 2.7.1.48). Catalysed by uridine kinase: PTSG_06600, PTSG_09240.
Uridine => UMP. GTP + Uridine <=> GDP + UMP (R00968, EC 2.7.1.48). Catalysed by uridine kinase: PTSG_06600, PTSG_09240.
CMP => Cytidine. CMP + H2O <=> Cytidine + Orthophosphate (R00511, EC 3.1.3.5, 3.1.3.91). Catalysed by 5'-nucleotidase: PTSG_12614; 7-methylguanosine nucleotidase: PTSG_10615.
Cytidine => CMP. ATP + Cytidine <=> ADP + CMP (R00513, EC 2.7.1.48). Catalysed by uridine kinase: PTSG_06600, PTSG_09240.
CMP <=> CDP. ATP + CMP <=> ADP + CDP (R00512, EC 2.7.4.14). Catalysed by UMP-CMP kinase: PTSG_02927, PTSG_09838.
Cytidine => CMP. GTP + Cytidine <=> GDP + CMP (R00517, EC 2.7.1.48). Catalysed by uridine kinase: PTSG_06600, PTSG_09240.
dCMP => dUMP. dCMP + H2O <=> dUMP + Ammonia (R01663, EC 3.5.4.12). Catalysed by dCMP deaminase: PTSG_06653, PTSG_09425.
dUMP => dUDP. ATP + dUMP <=> ADP + dUDP (R02098, EC 2.7.4.9). Catalysed by dTMP kinase: PTSG_05287.
dUMP => Deoxyuridine. dUMP + H2O <=> Deoxyuridine + Orthophosphate (R02102, EC 3.1.3.5, 3.1.3.89). Catalysed by 5'-nucleotidase: PTSG_12614; 5'-deoxynucleotidase: PTSG_01053.
Deoxyuridine => dUMP. ATP + Deoxyuridine <=> ADP + dUMP (R02099, EC 2.7.1.21). Catalysed by thymidine kinase: PTSG_07867.
dCMP => Deoxycytidine. dCMP + H2O <=> Deoxycytidine + Orthophosphate (R01664, EC 3.1.3.5, 3.1.3.89). Catalysed by 5'-nucleotidase: PTSG_12614; 5'-deoxynucleotidase: PTSG_01053.
dCMP <=> dCDP. ATP + dCMP <=> ADP + dCDP (R01665, EC 2.7.4.14). Catalysed by UMP-CMP kinase: PTSG_02927, PTSG_09838.
dTMP => Thymidine. dTMP + H2O <=> Thymidine + Orthophosphate (R01569, EC 3.1.3.5, 3.1.3.89). Catalysed by 5'-nucleotidase: PTSG_12614; 5'-deoxynucleotidase: PTSG_01053.
Thymidine => dTMP. ATP + Thymidine <=> ADP + dTMP (R01567, EC 2.7.1.21). Catalysed by thymidine kinase: PTSG_07867.
Thymidine <=> Thymine. Thymidine + Orthophosphate <=> Thymine + 2-Deoxy-D-ribose 1-phosphate (R01570, EC 2.4.2.4). Catalysed by thymidine phosphorylase: PTSG_04718.
dTDP => dTMP. dTDP + H2O <=> dTMP + Orthophosphate (R02092, EC 3.6.1.5). Catalysed by apyrase: PTSG_00014.
dTTP => dTDP. dTTP + H2O <=> dTDP + Orthophosphate (R02095, EC 3.6.1.5). Catalysed by apyrase: PTSG_00014.
Adenosine <=> AMP. ATP + Adenosine <=> ADP + AMP (R00185, EC 2.7.1.20). Catalysed by adenosine kinase: PTSG_06959.
Adenosine <=> Adenine. Adenosine + Orthophosphate <=> Adenine + alpha-D-Ribose 1-phosphate (R01561, EC 2.4.2.1). Catalysed by purine-nucleoside phosphorylase: PTSG_10686.
Xanthine => Xanthosine 5'-phosphate. Xanthosine 5'-phosphate + Diphosphate <=> Xanthine + 5-Phospho-alpha-D-ribose 1-diphosphate (R02142, EC 2.4.2.8). Catalysed by hypoxanthine phosphoribosyltransferase: PTSG_09587.
Xanthosine 5'-phosphate => Xanthosine. Xanthosine 5'-phosphate + H2O <=> Xanthosine + Orthophosphate (R02719, EC 3.1.3.5). Catalysed by 5'-nucleotidase: PTSG_12614.
Xanthosine <=> Xanthine. Xanthosine + Orthophosphate <=> Xanthine + alpha-D-Ribose 1-phosphate (R02297, EC 2.4.2.1). Catalysed by purine-nucleoside phosphorylase: PTSG_10686.
ATP => ADP. ATP + H2O <=> ADP + Orthophosphate (R00086, EC 3.6.1.15, 3.6.1.5). Catalysed by apyrase: PTSG_00014; nucleoside-triphosphatase: PTSG_10957.
GTP => GDP. GTP + H2O <=> GDP + Orthophosphate (R00335, EC 3.6.1.5). Catalysed by apyrase: PTSG_00014.
UTP => UDP. UTP + H2O <=> UDP + Orthophosphate (R00159, EC 3.6.1.5). Catalysed by apyrase: PTSG_00014.
CTP => CDP. CTP + H2O <=> CDP + Orthophosphate (R00569, EC 3.6.1.5). Catalysed by apyrase: PTSG_00014.
XTP => Xanthosine 5'-phosphate. XTP + H2O <=> Xanthosine 5'-phosphate + Diphosphate (R02720, EC 3.6.1.66). Catalysed by XTP/dITP diphosphohydrolase: PTSG_00079.
dIDP <=> dITP. ATP + dIDP <=> ADP + dITP (R03530, EC 2.7.4.6). Catalysed by nucleoside-diphosphate kinase: PTSG_02784, PTSG_08548, PTSG_10014; adenylate/nucleoside-diphosphate kinase: PTSG_04870.
dITP => 2'-Deoxyinosine 5'-phosphate. dITP + H2O <=> 2'-Deoxyinosine 5'-phosphate + Diphosphate (R03531, EC 3.6.1.66). Catalysed by XTP/dITP diphosphohydrolase: PTSG_00079.
2'-Deoxyinosine 5'-phosphate => Deoxyinosine. 2'-Deoxyinosine 5'-phosphate + H2O <=> Deoxyinosine + Orthophosphate (R12958, EC 3.1.3.5, 3.1.3.89). Catalysed by 5'-nucleotidase: PTSG_12614; 5'-deoxynucleotidase: PTSG_01053.
Deoxyinosine <=> Hypoxanthine. Deoxyinosine + Orthophosphate <=> Hypoxanthine + 2-Deoxy-D-ribose 1-phosphate (R02748, EC 2.4.2.1). Catalysed by purine-nucleoside phosphorylase: PTSG_10686.
ITP => IDP. ITP + H2O <=> IDP + Orthophosphate (R00719, EC 3.6.1.5). Catalysed by apyrase: PTSG_00014.
IDP <=> ITP. ATP + IDP <=> ADP + ITP (R00722, EC 2.7.4.6). Catalysed by nucleoside-diphosphate kinase: PTSG_02784, PTSG_08548, PTSG_10014; adenylate/nucleoside-diphosphate kinase: PTSG_04870.
IDP => IMP. IDP + H2O <=> IMP + Orthophosphate (R00961, EC 3.6.1.5, 3.6.1.6). Catalysed by apyrase: PTSG_00014; soluble calcium-activated nucleotidase 1: PTSG_08624.
dAMP <=> dADP. ATP + dAMP <=> ADP + dADP (R01547, EC 2.7.4.3). Catalysed by adenylate kinase: PTSG_03861, PTSG_11054, PTSG_11784; adenylate/nucleoside-diphosphate kinase: PTSG_04870.
dAMP => Deoxyadenosine. dAMP + H2O <=> Deoxyadenosine + Orthophosphate (R02088, EC 3.1.3.5, 3.1.3.89). Catalysed by 5'-nucleotidase: PTSG_12614; 5'-deoxynucleotidase: PTSG_01053.
Deoxyadenosine <=> Adenine. Deoxyadenosine + Orthophosphate <=> Adenine + 2-Deoxy-D-ribose 1-phosphate (R02557, EC 2.4.2.1). Catalysed by purine-nucleoside phosphorylase: PTSG_10686.

[Modules complete in this genome]
Guanine ribonucleotide biosynthesis, IMP => GDP,GTP (M00050)
Pyrimidine ribonucleotide biosynthesis, UMP => UDP/UTP,CDP/CTP (M00052)
Deoxyribonucleotide biosynthesis, ADP/GDP/CDP/UDP => dATP/dGTP/dCTP/dUTP (M00053)
Pyrimidine deoxyribonucleotide biosynthesis, UDP => dTTP (M00938)
Adenine ribonucleotide degradation, AMP => Urate (M00958)
